Glycine, serine, alanine, and threonine metabolism in Providencia stuartii ATCC 25827
Subsystem of AGORA2 Providencia stuartii ATCC 25827, a genome-scale metabolic model of Providencia stuartii ATCC 25827, version 2.01. It holds 23 reactions and 26 genes.
Reactions are grouped by the subsystem they have in other AGORA2 strains.

1. aspartate kinase, irreversible (ASPKi)
   L-aspartate + ATP -> 4-Phospho-L-aspartate + ADP  (cytoplasm)
   Genes: 471874.6.3305.peg or 471874.6.3743.peg or 471874.6.4059.peg

2. aspartate-semialdehyde dehydrogenase (ASAD), EC 1.2.1.11
   L-Aspartate 4-semialdehyde + NADP+ + phosphate <-> 4-Phospho-L-aspartate + H+ + NADPH  (cytoplasm)
   Genes: 471874.6.3148_2.peg

3. choline dehydrogenase (CHOLD), EC 1.1.1.-, 1.1.1.1
   Choline + NAD+ -> betaine aldehyde + H+ + NADH  (cytoplasm)
   Genes: 471874.6.peg.1289 or 471874.6.peg.2740

4. betaine-aldehyde dehydrogenase (BETALDHx), EC 1.2.1.8
   betaine aldehyde + H2O + NAD+ -> glycine betaine + 2 H+ + NADH  (cytoplasm)
   Genes: 471874.6.peg.1288

5. betaine-aldehyde dehydrogenase (BETALDHy), EC 1.2.1.8
   betaine aldehyde + H2O + NADP+ -> glycine betaine + 2 H+ + NADPH  (cytoplasm)
   Genes: 471874.6.peg.1288

6. glycerate dehydrogenase (GLYD), EC 1.1.1.29
   H+ + 3-hydroxypyruvate + NADH <-> D-glycerate + NAD+  (cytoplasm)
   Genes: 471874.6.peg.1598

7. Glycerate dehydrogenase (NADP) (GLYDy), EC 1.1.1.79, 1.1.1.81
   H+ + 3-hydroxypyruvate + NADPH <-> D-glycerate + NADP+  (cytoplasm)
   Genes: 471874.6.peg.1598

8. homoserine dehydrogenase (NADH) (HSDx), EC 1.1.1.3
   L-homoserine + NAD+ <-> L-Aspartate 4-semialdehyde + H+ + NADH  (cytoplasm)
   Genes: 471874.6.3305_1.peg or 471874.6.4059_1.peg

9. homoserine dehydrogenase (NADPH) (HSDy), EC 1.1.1.3
   L-homoserine + NADP+ <-> L-Aspartate 4-semialdehyde + H+ + NADPH  (cytoplasm)
   Genes: 471874.6.3305.peg or 471874.6.4059.peg

10. homoserine kinase (HSK), EC 2.7.1.39
   ATP + L-homoserine -> ADP + H+ + O-phosphonato-L-homoserine(2-)  (cytoplasm)
   Genes: 471874.6.4060_6.peg

11. Threonine Synthase (THRS), EC 4.2.3.1
   H2O + O-phosphonato-L-homoserine(2-) -> phosphate + L-threonine  (cytoplasm)
   Genes: 471874.6.4061.peg

12. Threonine aldolase (THRAi)
   L-threonine -> Acetaldehyde + Glycine  (cytoplasm)
   Genes: 471874.6.1797.peg

13. glycine-cleavage complex (GCCa), EC 1.4.4.2
   Glycine + H+ + Lipoylprotein -> S-Aminomethyldihydrolipoylprotein + CO2  (cytoplasm)
   Genes: 471874.6.peg.2466

14. glycine cleavage complex (GCCb), EC 2.1.2.10
   S-Aminomethyldihydrolipoylprotein + 5,6,7,8-Tetrahydrofolate -> Dihydrolipolprotein + 5,10-Methylenetetrahydrofolate + Ammonium  (cytoplasm)
   Genes: 471874.6.peg.2467 and 471874.6.peg.2468

15. glycine-cleavage complex (GCCc), EC 1.8.1.4
   Dihydrolipolprotein + NAD+ -> H+ + Lipoylprotein + NADH  (cytoplasm)
   Genes: (471874.6.peg.2466 and 471874.6.peg.2467) or 471874.6.peg.2497

16. Glycine Hydroxymethyltransferase, Reversible (GHMT2r), EC 2.1.2.1
   L-serine + 5,6,7,8-Tetrahydrofolate <-> Glycine + H2O + 5,10-Methylenetetrahydrofolate  (cytoplasm)
   Genes: 471874.6.2377.peg

17. glycine C-acetyltransferase (GLYAT), EC 2.3.1.29
   Acetyl-CoA + Glycine <-> L-2-amino-3-oxobutanoic acid + CoA  (cytoplasm)
   Genes: 471874.6.3217_4.peg

18. L-2-amino-3-oxobutanoate decarboxylation (spontaneous) (AOBUTDs), EC 1.1.1.381
   L-2-amino-3-oxobutanoic acid + H+ -> ammonioacetone + CO2  (cytoplasm)

19. L-threonine dehydrogenase (THRD), EC 1.1.1.103
   NAD+ + L-threonine -> L-2-amino-3-oxobutanoic acid + H+ + NADH  (cytoplasm)
   Genes: 471874.6.3218.peg

20. L-Threonine Deaminase (THRD_L), EC 4.3.1.19
   L-threonine -> 2-Oxobutanoate + Ammonium  (cytoplasm)
   Genes: 471874.6.16_3.peg

21. 3-Phospho-D-glycerateNAD+ 2-oxidoreductase (PGCDr), EC 1.1.1.95
   3-Phospho-D-glycerate + NAD+ <-> 3-phosphonatooxypyruvate(3-) + H+ + NADH  (cytoplasm)
   Genes: 471874.6.218.peg

22. Phosphoserine Transaminase (PSERT), EC 2.6.1.52
   3-phosphonatooxypyruvate(3-) + L-glutamate -> 2-Oxoglutarate + O-Phospho-L-serine  (cytoplasm)
   Genes: 471874.6.976_2.peg

23. Phosphoserine Phosphatase (L-Serine) (PSP_L), EC 3.1.3.3
   H2O + O-Phospho-L-serine -> phosphate + L-serine  (cytoplasm)
   Genes: 471874.6.3396_4.peg or 471874.6.4045_4.peg or 471874.6.4082_4.peg

Genes: 471874.6.3148_2.peg, 471874.6.3305.peg, 471874.6.3743.peg, 471874.6.4059.peg, 471874.6.peg.1288, 471874.6.peg.1289, 471874.6.peg.2740, 471874.6.peg.2466, 471874.6.peg.2467, 471874.6.peg.2468, 471874.6.peg.2497, 471874.6.2377.peg, 471874.6.3217_4.peg, 471874.6.peg.1598, 471874.6.3305_1.peg, 471874.6.4059_1.peg, 471874.6.4060_6.peg, 471874.6.218.peg, 471874.6.976_2.peg, 471874.6.3396_4.peg, 471874.6.4045_4.peg, 471874.6.4082_4.peg, 471874.6.1797.peg, 471874.6.3218.peg, 471874.6.16_3.peg, 471874.6.4061.peg